One subsystem of reduced_model_S4 (LewisLabUCSD/iCHO3K), a genome-scale metabolic model of an organism or community that the file does not name: 3 reactions and 199 genes.

reaction | equation | compartment | EC | gene rule | PMID
[Protein ADP-Ribosylarginine] Hydrolase | h2o + protein-omega-n-(adenosine-5'-diphosphate-d-ribosyl)-l-arginine → protein-l-arginine + adpribose c15h21n5o14p2 | cytosol | - | Adprh | -
Receptor Protein-Tyrosine Kinase | atp c10h12n5o13p3 + protein-tyrosine → adp c10h12n5o10p2 + protein tyrosine phosphate | cytosol | - | Fgr or Matk or Dyrk4 or Btk or Fyn or Clk1 or Insrr or Musk or Map2k3 or Flt4 or Epha3 or Ros1 or Styk1 or Tnk2 or Ltk or Erbb3 or Map2k4 or Tie1 or Fgfr2 or Fgfr3 or Tesk2 or Epha8 or LOC100774072 or Map2k7 or Fgfr1 or Tyro3 or Jak2 or Abl1 or Ptk6 or Hck or Bmx or Flt1 or Csk or Dyrk1b or Tyk2 or Jak3 or Met or Ephb6 or Tesk1 or LOC100771767 or Frk or LOC100774485 or Ttk or Clk4 or Itk or Pdgfrb or LOC100767740 or Epha4 or Tek or Ptk2b or Flt3 or Map2k2 or Dyrk2 or Kdr or Ephb2 or Pdgfra or Epha7 or Tec or Blk or Map2k5 or Igf1r or Ntrk3 or Erbb2 or Lmtk3 or Epha2 or Abl2 or Dyrk3 or Epha5 or Egfr or Epha1 or Fer or Mertk or Ephb1 or Kit or Dyrk1a or Fgfr4 or Jak1 or Ddr2 or Mst1r or Lmtk2 or Syk or Ret or Axl or Spryd3 or Pbk or Ror2 or Ptk2 or Alk or Insr or Peak1 or Tnk1 or Clk2 or Erbb4 or Clk3 or Prag1 or Fes or Csf1r or Ephb3 or Lck or Epha10 or Ror1 or Ephb4 or Src or Ntrk1 or Ddr1 or Lyn | -
Protein-Tyrosine-Phosphate Phosphohydrolase | h2o + protein tyrosine phosphate → phosphate + protein-tyrosine | cytosol | - | Mtmr3 or Ptprz1 or Ptpro or Cdkn3 or Ptprn2 or Dusp9 or Mtmr4 or Ptpn5 or Eya4 or Ptp4a2 or LOC100755361 or Dusp15 or Ssh2 or Dusp4 or Ptpre or Ptpn4 or LOC100757114 or Dusp18 or Dusp19 or Dusp2 or LOC100758361 or Ptpn20 or Dusp5 or Ptpn12 or Ptpn6 or Dusp22 or Cdc14b or Ubash3a or Ptprd or LOC100760949 or Ptpn1 or Dusp3 or Ptprg or Ptpn14 or Dusp26 or Ptprm or Ptprc or Ssh3 or LOC100762307 or Ptpn7 or Ptpn22 or Ptp4a1 or LOC100763249 or Dusp29 or Ptpmt1 or Pten or LOC100764354 or Dusp6 or Ptpn23 or Ptprr or Ptprh or Ptprb or Ptpn3 or Ptprj or Dusp7 or Cdc25b or Ptpn9 or LOC100766206 or Ptprf or Epm2a or Ptpru or Cdc25a or Dusp14 or Styxl2 or Dusp8 or LOC100768982 or Eya2 or Dusp1 or Ptpra or Pgp or Ptprs or Dusp11 or Ptpn11 or Dusp23 or Eya3 or Ptprt or Cdc14a or Eya1 or Ptp4a3 or Ssh1 or Ptpn18 or Cdc25c or Acp1 or Dusp10 or Ptprq or Dusp16 or Dusp12 or LOC103158664 or Ptpn2 or Ptpn21 or LOC113830718 or Dusp28 | -

Subsystem: PROTEIN MODIFICATION